One subsystem of 1290428.3 (emmamglass/PATHGENN), a genome-scale metabolic model of Rickettsia prowazekii str. Breinl: 10 reactions and 11 genes.
The model file names no subsystems; reactions are grouped by the subsystem or pathway that their identifiers have in BiGG, VMH, KEGG or MetaCyc, so a group may be only a fragment of its pathway.
The model names genes by KEGG entries, such as rpr:RP062. These are probably homologs, not this organism's own genes.

reaction | equation | compartment | EC | gene rule | PMID
2-Dehydro-3-deoxy-D-octonate-8-phosphate | Phosphoenolpyruvate + D-Arabinose5-phosphate + H2O => 3-Deoxy-D-manno-octulosonate8-phosphate + Phosphate | cytosol | 2.5.1.55, 4.1.2.16 | rpr:RP062 | -
Udp-2,3-Bis(3-Hydroxytetradecanoyl)Glucosamine:2,3-Bis-(3-Hydroxytetradecanoyl)-Alpha-D-Glucosaminyl-1-Phosphate 2,3-Bis(3-Hydroxytetradecanoyl)-Glucosaminyltransferase | Lipid X + UDP-2,3-bis(3-hydroxytetradecanoyl)glucosamine <=> Lipid A disaccharide + UDP | cytosol | 2.4.1.182 | rpr:RP321 or hmc:HYPMC_2860 | -
Lipid-A 4'-Kinase | Lipid A disaccharide + ATP <=> ADP + Lipid IV(A) + H+ | cytosol | 2.7.1.130 | rpr:RP719 | -
Cmp-3-Deoxy-D-Manno-Oct-2-Ulosonate:Lipid Iva 3-Deoxy-D-Manno-Oct-2-Ulosonate Transferase | CMP-KDO + Lipid IV(A) <=> KDO-lipid IV(A) + CMP + H+ | cytosol | 2.4.99.12 | aper:A0U91_02285 or rpr:RP089 | -
Cmp-3-Deoxy-D-Manno-Oct-2-Ulosonate:(Kdo)-Lipid Iva 3-Deoxy-D-Manno-Oct-2-Ulosonate Transferase | CMP-KDO + KDO-lipid IV(A) <=> kdo2-lipid iva + CMP + H+ | cytosol | 2.4.99.13 | aper:A0U91_02285 or rpr:RP089 | -
LAUROYLACYLTRAN-RXN | kdo2-lipid iva + Dodecanoyl-ACP <=> Lauroyl-KDO2-lipid IV(A) + ACP | cytosol | 2.3.1.-, 2.3.1.241 | rpw:M9W_03490 | -
(3R)-3-Hydroxymyristoyl-[Acyl-Carrier Protein]:Udp-3-O-[(3R)-3-Hydroxymyristoyl]-Alpha-D-Glucosamine N-Acetyltransferase | UDP-2,3-bis(3-hydroxytetradecanoyl)glucosamine + ACP <=> UDP-3-O-(beta-hydroxymyristoyl)-D-glucosamine + HMA | cytosol | 2.3.1.191 | rpr:RP009 | -
LpxC deacetylase | H2O + UDP-3-O-(beta-hydroxymyristoyl)-N-acetylglucosamine <=> Acetate + UDP-3-O-(beta-hydroxymyristoyl)-D-glucosamine | cytosol | 3.5.1.108 | rpr:RP254 | -
(R)-3-Hydroxytetradecanoly-[Acyl-Carrier-Protein]:Udp-N-Acetyl-Glucosamine 3-O-(3-Hydroxytetradecanoyl)Transferase | UDP-N-acetylglucosamine + H+ + HMA <=> UDP-3-O-(beta-hydroxymyristoyl)-N-acetylglucosamine + ACP | cytosol | 2.3.1.129 | rpr:RP007 | -
CTP:3-deoxy-D-manno-octulosonate cytidylyltransferase | KDO + CTP => CMP-KDO + PPi + H+ | cytosol | 2.7.7.38 | rpr:RP379 | -

Genes: rpr:RP719, rpr:RP009, rpr:RP062, rpw:M9W_03490, rpr:RP007, rpr:RP254, rpr:RP321, hmc:HYPMC_2860, aper:A0U91_02285, rpr:RP089, rpr:RP379

Subsystem: Lipopolysaccharide biosynthesis